Beta oxidation of even-chain fatty acids (peroxisomal) in Homo sapiens
Subsystem of blankName (saracardoso/Metabolic_Models), a genome-scale metabolic model of Homo sapiens. It holds 50 reactions and 9 genes.

1. MAR03053
   12,15,18,21-tetracosatetraenoyl-CoA + 11 CoA + 11 H2O + 11 NAD+ + 7 O2 => 12 acetyl-CoA + 11 H+ + 7 H2O2 + 11 NADH  (peroxisome) Closed in the default model.

2. MAR03054
   (9Z,12Z,15Z,18Z,21Z)-tetracosapentaenoyl-CoA + 11 CoA + 11 H2O + 11 NAD+ + 6 O2 => 12 acetyl-CoA + 11 H+ + 6 H2O2 + 11 NADH  (peroxisome) Closed in the default model.

3. MAR03055
   (9Z,12Z,15Z,18Z)-tetracosatetraenoyl-CoA + 11 CoA + 11 H2O + 11 NAD+ + 11 O2 => 12 acetyl-CoA + 3 H+ + 11 H2O2 + 11 NADH  (peroxisome) Closed in the default model.

4. MAR03057, EC 1.3.3.6
   hexacosanoyl-CoA + O2 => (2E)-hexacosenoyl-CoA + H2O2  (peroxisome)
   Genes: ACOX3 or ACOX1
   Evidence: PMID 7876265, 17458872

5. MAR03058, EC 4.2.1.17
   (2E)-hexacosenoyl-CoA + H2O => 3-hydroxyhexacosanoyl-CoA  (peroxisome)
   Genes: HADHA and EHHADH and ECI1 and ECI2
   Evidence: PMID 16385454, 8902629, 9089413

6. MAR03059, EC 1.1.1.35, 1.1.1.211
   3-hydroxyhexacosanoyl-CoA + NAD+ => 3-oxohexacosanoyl-CoA + H+ + NADH  (peroxisome)
   Genes: ACAA1 and EHHADH and HSD17B4
   Evidence: PMID 16385454, 8902629, 9089413

7. MAR03060, EC 2.3.1.16
   3-oxohexacosanoyl-CoA + CoA => acetyl-CoA + tetracosanoyl-CoA  (peroxisome)
   Genes: ACAA1 and MYO5B
   Evidence: PMID 1679347

8. MAR03062, EC 1.3.3.6
   O2 + tetracosanoyl-CoA => (2E)-tetracosenoyl-CoA + H2O2  (peroxisome)
   Genes: ACOX3 or ACOX1

9. MAR03063, EC 4.2.1.17
   (2E)-tetracosenoyl-CoA + H2O => 3-hydroxytetracosanoyl-CoA  (peroxisome)
   Genes: HADHA and EHHADH and ECI1 and ECI2

10. MAR03064, EC 1.1.1.35, 1.1.1.211
   3-hydroxytetracosanoyl-CoA + NAD+ => 3-oxotetracosanoyl-CoA + H+ + NADH  (peroxisome)
   Genes: ACAA1 and EHHADH and HSD17B4

11. MAR03065, EC 2.3.1.16
   3-oxotetracosanoyl-CoA + CoA => acetyl-CoA + docosanoyl-CoA  (peroxisome)
   Genes: ACAA1 and MYO5B

12. MAR03066, EC 1.3.3.6
   docosanoyl-CoA + O2 => (2E)-docosenoyl-CoA + H2O2  (peroxisome)
   Genes: ACOX3 or ACOX1

13. MAR03067, EC 4.2.1.17
   (2E)-docosenoyl-CoA + H2O => 3-hydroxydocosanoyl-CoA  (peroxisome)
   Genes: HADHA and EHHADH and ECI1 and ECI2

14. MAR03068, EC 1.1.1.35, 1.1.1.211
   3-hydroxydocosanoyl-CoA + NAD+ => 3-oxodocosanoyl-CoA + H+ + NADH  (peroxisome)
   Genes: ACAA1 and EHHADH and HSD17B4

15. MAR03069, EC 2.3.1.16
   3-oxodocosanoyl-CoA + CoA => acetyl-CoA + eicosanoyl-CoA  (peroxisome)
   Genes: ACAA1 and MYO5B

16. MAR03070, EC 1.3.3.6
   eicosanoyl-CoA + O2 => (2E)-eicosenoyl-CoA + H2O2  (peroxisome)
   Genes: ACOX3 or ACOX1

17. MAR03071, EC 4.2.1.17
   (2E)-eicosenoyl-CoA + H2O => 3-hydroxyeicosanoyl-CoA  (peroxisome)
   Genes: HADHA and EHHADH and ECI1 and ECI2

18. MAR03072, EC 1.1.1.35, 1.1.1.211
   3-hydroxyeicosanoyl-CoA + NAD+ => 3-oxoeicosanoyl-CoA + H+ + NADH  (peroxisome)
   Genes: ACAA1 and EHHADH and HSD17B4

19. MAR03073, EC 2.3.1.16
   3-oxoeicosanoyl-CoA + CoA => acetyl-CoA + stearoyl-CoA  (peroxisome)
   Genes: ACAA1 and MYO5B

20. MAR03074, EC 1.3.3.6
   O2 + stearoyl-CoA => (2E)-octadecenoyl-CoA + H2O2  (peroxisome)
   Genes: ACOX3 or ACOX1

21. MAR03075, EC 4.2.1.17
   (2E)-octadecenoyl-CoA + H2O => 3-hydroxyoctadecanoyl-CoA  (peroxisome)
   Genes: HADHA and EHHADH and ECI1 and ECI2

22. MAR03076, EC 1.1.1.35, 1.1.1.211
   3-hydroxyoctadecanoyl-CoA + NAD+ => 3-oxooctadecanoyl-CoA + H+ + NADH  (peroxisome)
   Genes: ACAA1 and EHHADH and HSD17B4

23. MAR03077, EC 2.3.1.16
   3-oxooctadecanoyl-CoA + CoA => acetyl-CoA + palmitoyl-CoA  (peroxisome)
   Genes: ACAA1 and MYO5B

24. MAR03078, EC 1.3.3.6
   O2 + palmitoyl-CoA => (2E)-hexadecenoyl-CoA + H2O2  (peroxisome)
   Genes: ACOX3 or ACOX1
   Evidence: PMID 17603022, 6240978, 7876265

25. MAR03079, EC 4.2.1.17
   (2E)-hexadecenoyl-CoA + H2O => (S)-3-hydroxyhexadecanoyl-CoA  (peroxisome)
   Genes: HADHA and EHHADH and ECI1 and ECI2
   Evidence: PMID 8012501, 8188243

26. MAR03080, EC 1.1.1.35, 1.1.1.211
   (S)-3-hydroxyhexadecanoyl-CoA + NAD+ => 3-oxopalmitoyl-CoA + H+ + NADH  (peroxisome)
   Genes: ACAA1 and EHHADH and HSD17B4
   Evidence: PMID 10231530, 10329704, 1550553, 1651711, 7150615, 8188243, 8687463, 9553139

27. MAR03081, EC 2.3.1.16
   3-oxopalmitoyl-CoA + CoA => acetyl-CoA + myristoyl-CoA  (peroxisome)
   Genes: ACAA1 and MYO5B
   Evidence: PMID 10706581, 1121274, 1679347, 3194209, 6378901, 8241273

28. MAR03082, EC 1.3.3.6
   myristoyl-CoA + O2 => (2E)-tetradecenoyl-CoA + H2O2  (peroxisome)
   Genes: ACOX3 or ACOX1
   Evidence: PMID 17603022, 6240978, 7876265

29. MAR03083, EC 4.2.1.17
   (2E)-tetradecenoyl-CoA + H2O => (S)-3-hydroxytetradecanoyl-CoA  (peroxisome)
   Genes: HADHA and EHHADH and ECI1 and ECI2
   Evidence: PMID 8012501, 8188243

30. MAR03084, EC 1.1.1.35, 1.1.1.211
   (S)-3-hydroxytetradecanoyl-CoA + NAD+ => 3-oxotetradecanoyl-CoA + H+ + NADH  (peroxisome)
   Genes: ACAA1 and EHHADH and HSD17B4
   Evidence: PMID 10231530, 10329704, 1550553, 1651711, 7150615, 8188243, 8687463, 9553139

31. MAR03085, EC 2.3.1.16
   3-oxotetradecanoyl-CoA + CoA => acetyl-CoA + lauroyl-CoA  (peroxisome)
   Genes: ACAA1 and MYO5B
   Evidence: PMID 1121274, 1679347, 3194209, 6378901, 8241273

32. MAR03086, EC 1.3.3.6
   lauroyl-CoA + O2 => (2E)-dodecenoyl-CoA + H2O2  (peroxisome)
   Genes: ACOX3 or ACOX1
   Evidence: PMID 17603022, 6240978, 7876265 Closed in the default model.

33. MAR03087, EC 4.2.1.17
   (2E)-dodecenoyl-CoA + H2O => (S)-3-hydroxydodecanoyl-CoA  (peroxisome)
   Genes: HADHA and EHHADH and ECI1 and ECI2
   Evidence: PMID 8012501, 8188243

34. MAR03088, EC 1.1.1.35, 1.1.1.211
   (S)-3-hydroxydodecanoyl-CoA + NAD+ => 3-oxododecanoyl-CoA + H+ + NADH  (peroxisome)
   Genes: ACAA1 and EHHADH and HSD17B4
   Evidence: PMID 10231530, 10329704, 1550553, 1651711, 7150615, 8188243, 8687463, 9553139

35. MAR03089, EC 2.3.1.16
   3-oxododecanoyl-CoA + CoA => acetyl-CoA + decanoyl-CoA  (peroxisome)
   Genes: ACAA1 and MYO5B
   Evidence: PMID 1121274, 1679347, 3194209, 6378901, 8241273

36. MAR03090, EC 1.3.3.6
   decanoyl-CoA + O2 => (2E)-decenoyl-CoA + H2O2  (peroxisome)
   Genes: ACOX3 or ACOX1
   Evidence: PMID 17603022, 6240978, 7876265 Closed in the default model.

37. MAR03091, EC 4.2.1.17
   (2E)-decenoyl-CoA + H2O => (S)-hydroxydecanoyl-CoA  (peroxisome)
   Genes: HADHA and EHHADH and ECI1 and ECI2
   Evidence: PMID 8012501, 8188243

38. MAR03092, EC 1.1.1.35, 1.1.1.211
   (S)-hydroxydecanoyl-CoA + NAD+ => 3-oxodecanoyl-CoA + H+ + NADH  (peroxisome)
   Genes: ACAA1 and EHHADH and HSD17B4
   Evidence: PMID 10231530, 10329704, 1550553, 1651711, 7150615, 8188243, 8687463, 9553139

39. MAR03093, EC 2.3.1.16
   3-oxodecanoyl-CoA + CoA => acetyl-CoA + octanoyl-CoA  (peroxisome)
   Genes: ACAA1 and MYO5B
   Evidence: PMID 1121274, 1679347, 3194209, 6378901, 8241273

40. MAR03094, EC 1.3.3.6
   O2 + octanoyl-CoA => (2E)-octenoyl-CoA + H2O2  (peroxisome)
   Genes: ACOX3 or ACOX1
   Evidence: PMID 13295225, 3597357

41. MAR03095, EC 4.2.1.17
   (2E)-octenoyl-CoA + H2O => (S)-hydroxyoctanoyl-CoA  (peroxisome)
   Genes: HADHA and EHHADH and ECI1 and ECI2
   Evidence: PMID 8012501, 8188243, 13295248

42. MAR03096, EC 1.1.1.35, 1.1.1.211
   (S)-hydroxyoctanoyl-CoA + NAD+ => 3-oxooctanoyl-CoA + H+ + NADH  (peroxisome)
   Genes: ACAA1 and EHHADH and HSD17B4
   Evidence: PMID 10231530, 10329704, 1550553, 1651711, 7150615, 8188243, 8687463, 9553139, 8687463

43. MAR03097, EC 2.3.1.16
   3-oxooctanoyl-CoA + CoA => acetyl-CoA + hexanoyl-CoA  (peroxisome)
   Genes: ACAA1 and MYO5B
   Evidence: PMID 1121274, 1679347, 3194209, 6378901, 8241273, 1550553

44. MAR03098, EC 1.3.3.6
   hexanoyl-CoA + O2 => (2E)-hexenoyl-CoA + H2O2  (peroxisome)
   Genes: ACOX3 or ACOX1
   Evidence: PMID 13295225, 3597357

45. MAR03099, EC 4.2.1.17
   (2E)-hexenoyl-CoA + H2O => (S)-hydroxyhexanoyl-CoA  (peroxisome)
   Genes: HADHA and EHHADH and ECI1 and ECI2
   Evidence: PMID 8012501, 8188243

46. MAR03100, EC 1.1.1.35, 1.1.1.211
   (S)-hydroxyhexanoyl-CoA + NAD+ => 3-oxohexanoyl-CoA + H+ + NADH  (peroxisome)
   Genes: ACAA1 and EHHADH and HSD17B4
   Evidence: PMID 10231530, 10329704, 1550553, 1651711, 7150615, 8188243, 8687463, 9553139, 8687463

47. MAR03101, EC 2.3.1.16
   3-oxohexanoyl-CoA + CoA => acetyl-CoA + butyryl-CoA  (peroxisome)
   Genes: ACAA1 and MYO5B
   Evidence: PMID 10806397, 1121274, 1679347, 1735445, 1979337, 2048733, 3194209, 6378901, 8241273, 1550553

48. MAR03102, EC 1.3.3.6
   butyryl-CoA + O2 => crotonyl-CoA + H2O2  (peroxisome)
   Genes: ACOX3 or ACOX1
   Evidence: PMID 13295225, 3597357

49. MAR03103, EC 4.2.1.17
   crotonyl-CoA + H2O => (S)-3-hydroxybutyryl-CoA  (peroxisome)
   Genes: HADHA and EHHADH and ECI1 and ECI2
   Evidence: PMID 1735445, 8012501, 8188243, 13295248

50. MAR03104, EC 1.1.1.35, 1.1.1.211
   (S)-3-hydroxybutyryl-CoA + NAD+ => acetoacetyl-CoA + H+ + NADH  (peroxisome)
   Genes: ACAA1 and EHHADH and HSD17B4
   Evidence: PMID 10231530, 10329704, 1651711, 1735445, 6773478, 7150615, 8188243, 8687463, 9553139, 8687463, 10231530

Genes: ACOX3, ACOX1, HADHA, EHHADH, ECI1, ECI2, ACAA1, HSD17B4, MYO5B